D-Amino acid metabolism - Labrenzia sp. VG12
KEGG pathway labr00470
Organism: Labrenzia sp. VG12 (Prokaryotes > Bacteria > Alphaproteobacteria > Labrenzia)
Derived from the reference map by orthology, which does not show that the pathway is active here.
Class: Metabolism > Metabolism of other amino acids

Hydroxyproline degradation, trans-4-hydroxy-L-proline => 2-oxoglutarate (module M00948, partly present):
(1) Hydroxyproline <=> cis-4-Hydroxy-D-proline (R03296, EC 5.1.1.8). Catalysed by 4-hydroxyproline epimerase: CHH27_16915.
(2) cis-4-Hydroxy-D-proline => 1-Pyrroline-4-hydroxy-2-carboxylate. Reaction R11428. No gene is listed for this step.
(3) 1-Pyrroline-4-hydroxy-2-carboxylate => 2,5-Dioxopentanoate. 1-Pyrroline-4-hydroxy-2-carboxylate + H2O <=> 2,5-Dioxopentanoate + Ammonia (R02280, EC 3.5.4.22). Catalysed by 1-pyrroline-4-hydroxy-2-carboxylate deaminase: CHH27_16920.
(4) 2,5-Dioxopentanoate => 2-Oxoglutarate. Reaction R00264. No gene is listed for this step.

Further reactions:
  D-Ornithine <=> 5-Amino-2-oxopentanoic acid. D-Ornithine + 2-Oxo acid <=> 5-Amino-2-oxopentanoic acid + D-Amino acid (R02459, EC 2.6.1.21). Catalysed by D-alanine transaminase: CHH27_06130.
  D-Arginine <=> 5-Guanidino-2-oxopentanoate. D-Arginine + 2-Oxo acid <=> 5-Guanidino-2-oxopentanoate + D-Amino acid (R02924, EC 2.6.1.21). Catalysed by D-alanine transaminase: CHH27_06130.
  L-Alanine <=> D-Alanine (R00401, EC 5.1.1.1). Catalysed by alanine racemase: alr (CHH27_03055).
  D-Alanine <=> Pyruvate. D-Alanine + 2-Oxoglutarate <=> Pyruvate + D-Glutamate (R01148, EC 2.6.1.21). Catalysed by D-alanine transaminase: CHH27_06130.
  D-Alanine => D-Alanyl-D-alanine. ATP + 2 D-Alanine <=> ADP + Orthophosphate + D-Alanyl-D-alanine (R01150, EC 6.3.2.4). Catalysed by D-alanine-D-alanine ligase: CHH27_05995, CHH27_11380.
  D-Alanine <=> Pyruvate. D-Amino acid + Pyruvate <=> 2-Oxo acid + D-Alanine (R01344, EC 2.6.1.21). Catalysed by D-alanine transaminase: CHH27_06130.
  D-Glutamine => D-Glutamate. D-Glutamine + H2O <=> D-Glutamate + Ammonia (R01579, EC 3.5.1.2). Catalysed by glutaminase: CHH27_21780; phosphoribosylformylglycinamidine synthase subunit PurQ / glutaminase: CHH27_09355.
  D-Glutamate => UDP-N-acetylmuramoyl-L-alanyl-D-glutamate. ATP + UDP-N-acetylmuramoyl-L-alanine + D-Glutamate <=> ADP + Orthophosphate + UDP-N-acetylmuramoyl-L-alanyl-D-glutamate (R02783, EC 6.3.2.9). Catalysed by UDP-N-acetylmuramoylalanine--D-glutamate ligase: CHH27_11405.
  D-Glutamate => N-Acetyl-D-glutamate. D-Glutamate + Acetyl-CoA <=> N-Acetyl-D-glutamate + CoA (R13096, EC 2.3.1.-). Catalysed by D-glutamate N-acetyltransferase: CHH27_10380.
  N-Acetyl-D-glutamate <=> N-Acetyl-L-glutamate (R13097, EC 5.1.1.25). Catalysed by L-Ala-D/L-Glu epimerase / N-acetyl-D-glutamate racemase: CHH27_10385.
  L-Glutamate <=> D-Glutamate (R00260, EC 5.1.1.3). Catalysed by glutamate racemase: CHH27_09520.
  D-Phenylalanine <=> Phenylpyruvate. D-Phenylalanine + 2-Oxoglutarate <=> Phenylpyruvate + D-Glutamate (R01582, EC 2.6.1.21). Catalysed by D-alanine transaminase: CHH27_06130.
  LL-2,6-Diaminoheptanedioate <=> meso-2,6-Diaminoheptanedioate (R02735, EC 5.1.1.7). Catalysed by diaminopimelate epimerase: CHH27_18975.
  meso-2,6-Diaminoheptanedioate => L-Lysine. meso-2,6-Diaminoheptanedioate <=> L-Lysine + CO2 (R00451, EC 4.1.1.20). Catalysed by diaminopimelate decarboxylase: lysA (CHH27_19210).
  D-Lysine => 6-Amino-2-oxohexanoate. D-Lysine + 2-Oxo acid <=> 6-Amino-2-oxohexanoate + D-Amino acid (R02851, EC 2.6.1.21). Catalysed by D-alanine transaminase: CHH27_06130.
